Phenylalanine, tyrosine and tryptophan biosynthesis - Halomicrobium sp. ZPS1
KEGG pathway hazp00400
Organism: Halomicrobium sp. ZPS1 (Prokaryotes > Archaea > Methanobacteriota > Halomicrobium)
The steps and any description are KEGG's general ones. This genome's genes are matched to them by orthology.
Only part of this genome's gene assignments is listed here.
Class: Metabolism > Amino acid metabolism

Tryptophan biosynthesis, chorismate => tryptophan (module M00023, complete in this genome)
Step 1: Chorismate => Anthranilate. Chorismate + Ammonia <=> Anthranilate + Pyruvate + H2O (R00985, EC 4.1.3.27). Catalysed by anthranilate synthase component I: pabB (GBQ70_01930), trpE (GBQ70_11965); anthranilate synthase component II: GBQ70_01925. Alternatively: Chorismate + L-Glutamine <=> Anthranilate + Pyruvate + L-Glutamate (R00986, EC 4.1.3.27). Catalysed by anthranilate synthase component I: pabB, trpE; anthranilate synthase component II: GBQ70_01925.
Step 2: Anthranilate <=> N-(5-Phospho-D-ribosyl)anthranilate. Reaction R01073.
Step 3: N-(5-Phospho-D-ribosyl)anthranilate <=> 1-(2-Carboxyphenylamino)-1-deoxy-D-ribulose 5-phosphate. Reaction R03509.
Step 4: 1-(2-Carboxyphenylamino)-1-deoxy-D-ribulose 5-phosphate <=> Indoleglycerol phosphate. Reaction R03508.
Step 5: Indoleglycerol phosphate <=> L-Tryptophan. L-Serine + Indoleglycerol phosphate <=> L-Tryptophan + D-Glyceraldehyde 3-phosphate + H2O (R02722, EC 4.2.1.20). Catalysed by tryptophan synthase beta chain: trpB (GBQ70_02455), trpB (GBQ70_06065).

Further reactions
  3-Dehydroquinate <=> 3-Dehydroshikimate. 3-Dehydroquinate <=> 3-Dehydroshikimate + H2O (R03084, EC 4.2.1.10). Catalysed by 3-dehydroquinate dehydratase I: GBQ70_02430.
  Shikimate 3-phosphate <=> 5-O-(1-Carboxyvinyl)-3-phosphoshikimate. Phosphoenolpyruvate + Shikimate 3-phosphate <=> Orthophosphate + 5-O-(1-Carboxyvinyl)-3-phosphoshikimate (R03460, EC 2.5.1.19). Catalysed by 3-phosphoshikimate 1-carboxyvinyltransferase: aroA (GBQ70_00490).
  5-O-(1-Carboxyvinyl)-3-phosphoshikimate => Chorismate. 5-O-(1-Carboxyvinyl)-3-phosphoshikimate <=> Chorismate + Orthophosphate (R01714, EC 4.2.3.5). Catalysed by chorismate synthase: aroC (GBQ70_00485).
  Prephenate => Phenylpyruvate. Prephenate <=> Phenylpyruvate + H2O + CO2 (R01373, EC 4.2.1.51). Catalysed by prephenate dehydratase: pheA (GBQ70_08070).
  Phenylpyruvate <=> L-Phenylalanine. L-Phenylalanine + 2-Oxoglutarate <=> Phenylpyruvate + L-Glutamate (R00694, EC 2.6.1.1). Catalysed by aspartate aminotransferase: GBQ70_01390.
  3-(4-Hydroxyphenyl)pyruvate <=> L-Tyrosine. L-Tyrosine + 2-Oxoglutarate <=> 3-(4-Hydroxyphenyl)pyruvate + L-Glutamate (R00734, EC 2.6.1.1). Catalysed by aspartate aminotransferase: GBQ70_01390.
  L-Arogenate => L-Phenylalanine. L-Arogenate <=> L-Phenylalanine + H2O + CO2 (R00691, EC 4.2.1.51). Catalysed by prephenate dehydratase: pheA.
  Indoleglycerol phosphate <=> Indole. Indoleglycerol phosphate <=> Indole + D-Glyceraldehyde 3-phosphate (R02340, EC 4.2.1.20). Catalysed by tryptophan synthase beta chain: trpB.
  Indole => L-Tryptophan. L-Serine + Indole <=> L-Tryptophan + H2O (R00674, EC 4.2.1.20). Catalysed by tryptophan synthase beta chain: trpB.
  6-Deoxy-5-ketofructose 1-phosphate + L-Aspartate 4-semialdehyde => 2-Amino-3,7-dideoxy-D-threo-hept-6-ulosonic acid. L-Aspartate 4-semialdehyde + 6-Deoxy-5-ketofructose 1-phosphate <=> 2-Amino-3,7-dideoxy-D-threo-hept-6-ulosonic acid + Hydroxypyruvaldehyde phosphate (R08568, EC 2.2.1.10). Catalysed by fructose-bisphosphate aldolase / 2-amino-3,7-dideoxy-D-threo-hept-6-ulosonate synthase: GBQ70_02445.

Modules complete in this genome
  Tryptophan biosynthesis, chorismate => tryptophan (M00023)
